Generated by homology with MetaCyc database (JunGeng/Microbiota-D3): L-ornithine biosynthesis I
Organism: Edwardsiella tarda
5 reactions and 5 genes.

- 2-oxoglutarate + N-acetyl-L-ornithine ⇌ N-acetyl-L-glutamate 5-semialdehyde + L-glutamate in the system. acetylornithine aminotransferase;acetylornithine transaminase;N-acetylornithine aminotransferase (EC 2.6.1.11), encoded by WP_005297491.1.
- N-acetyl-L-glutamate 5-semialdehyde + NADP+ + phosphate ⇌ N-acetylglutamyl-phosphate + NADPH + H+ in the system. N-acetyl-gamma-glutamyl-phosphate reductase;N-acetylglutamylphosphate reductase (EC 1.2.1.38), encoded by WP_005280607.1.
- N-acetyl-L-glutamate + ATP ⇌ ADP + N-acetylglutamyl-phosphate in the system. acetylglutamate kinase (EC 2.7.2.8), encoded by argB.
- acetyl-CoA + L-glutamate ⇌ N-acetyl-L-glutamate + CoA + H+ in the system. acetylglutamate synthase;N-acetylglutamate synthase;L-glutamate N-acetyltransferase (EC 2.3.1.1), encoded by argA.
- N-acetyl-L-ornithine + H2O ⇌ acetate + L-ornithine in the system. N-acetylornithinase;acetylornithine deacetylase (EC 3.5.1.16), encoded by argE.

Genes: WP_005297491.1, argE, argB, argA, WP_005280607.1